consensus_com (YunliEricHsieh/IMIC): Transport (part 21 of 47)
Organism: an organism or community that the file does not name
9948 reactions and 4651 genes.
The model file names no subsystems; reactions are grouped by the subsystem or pathway that their identifiers have in BiGG, VMH, KEGG or MetaCyc, so a group may be only a fragment of its pathway.

4238. MNXR145659_e12
   D-Mannitol [extracellular space] + MNXM73 [cytosol_12] => MNXM23 [cytosol_12] + MNXM90126 [cytosol_12]
   Genes: HLV32_RS07405 or (HLV32_RS07400 and HLV32_RS11670) or (HLV32_RS07410 and HLV32_RS07400 and HLV32_RS11670 and HLV32_RS11675)

4239. MNXR137768_c12
   D-Mannitol [extracellular space] + H2O [cytosol_12] + MNXM3 [cytosol_12] => MNXM1 [cytosol_12] + MNXM40333 [cytosol_12] + MNXM9 [cytosol_12] + MNXM1104590 [cytosol_12]
   Genes: HLV32_RS07310

4240. MNXR137768_c14
   D-Mannitol [extracellular space] + H2O [cytosol_14] + MNXM3 [cytosol_14] => MNXM1 [cytosol_14] + MNXM9 [cytosol_14] + MNXM40333 [cytosol_14] + MNXM1104590 [cytosol_14]
   Genes: HLV39_RS06285

4241. MNXR145659_e4
   D-Mannitol [extracellular space] + MNXM73 [cytosol_4] => MNXM23 [cytosol_4] + MNXM90126 [cytosol_4]
   Genes: HLX46_RS02495 or (HLX46_RS02495 and HLX46_RS02480)

4242. MNXR137101_c4
   H+ [extracellular space] + D-Mannitol [extracellular space] => MNXM1 [cytosol_4] + MNXM1104590 [cytosol_4]
   Genes: HLX46_RS06960

4243. MNXR137110_c4_r
   MNXM1 [cytosol_4] + MNXM726888 [cytosol_4] => H+ [extracellular space] + Cellobiose [extracellular space]
   Genes: HLX46_RS06960

4244. MNXR137110_c4
   H+ [extracellular space] + Cellobiose [extracellular space] => MNXM1 [cytosol_4] + MNXM726888 [cytosol_4]
   Genes: HLX46_RS06960

4245. MNXR95090_c4_r
   MNXM1 [cytosol_4] + MNXM729972 [cytosol_4] => H+ [extracellular space] + 5-Methylthio-D-ribose-e0 [extracellular space]

4246. MNXR95090_c4
   H+ [extracellular space] + 5-Methylthio-D-ribose-e0 [extracellular space] => MNXM1 [cytosol_4] + MNXM729972 [cytosol_4]

4247. MNXR153252_c4_r
   CO-e0 [extracellular space] + MNXM1 [cytosol_4] => H+ [extracellular space] + MNXM726638 [cytosol_4]

4248. MNXR153252_c4
   H+ [extracellular space] + MNXM726638 [cytosol_4] => CO-e0 [extracellular space] + MNXM1 [cytosol_4]

4249. MNXR134964_c4_r
   MNXM1 [cytosol_4] + MNXM42654 [cytosol_4] => H+ [extracellular space] + ARSENOBETAINE [extracellular space]
   Genes: HLX46_RS06980 and HLX46_RS05905

4250. MNXR134963_c12
   ARSENOBETAINE [extracellular space] + H2O [cytosol_12] + MNXM3 [cytosol_12] => MNXM1 [cytosol_12] + MNXM40333 [cytosol_12] + MNXM9 [cytosol_12] + MNXM42654 [cytosol_12]
   Genes: HLV32_RS06760 and HLV32_RS11370 and HLV32_RS11000 and HLV32_RS10995

4251. MNXR134963_c14
   ARSENOBETAINE [extracellular space] + H2O [cytosol_14] + MNXM3 [cytosol_14] => MNXM1 [cytosol_14] + MNXM9 [cytosol_14] + MNXM40333 [cytosol_14] + MNXM42654 [cytosol_14]
   Genes: HLV39_RS09500

4252. MNXR134964_c4
   H+ [extracellular space] + ARSENOBETAINE [extracellular space] => MNXM1 [cytosol_4] + MNXM42654 [cytosol_4]
   Genes: HLX46_RS06980 and HLX46_RS05905

4253. MNXR104830_c4_r
   MNXM1 [cytosol_4] + MNXM386 [cytosol_4] => H+ [extracellular space] + Thymine [extracellular space]
   Genes: HLX46_RS02505

4254. MNXR104853_e7
   Thymine [extracellular space] => MNXM386 [cytosol_7]
   Genes: HLX49_RS00940

4255. MNXR104853_e7_r
   MNXM386 [cytosol_7] => Thymine [extracellular space]
   Genes: HLX49_RS00940

4256. MNXR104853_e2
   Thymine [extracellular space] => MNXM386 [cytosol_2]
   Genes: HLX44_RS19440

4257. MNXR104853_e2_r
   MNXM386 [cytosol_2] => Thymine [extracellular space]
   Genes: HLX44_RS19440

4258. MNXR104853_e9
   Thymine [extracellular space] => MNXM386 [cytosol_9]
   Genes: HLX52_01350 or HLX52_10755 or HLX52_11230 or (HLX52_06830 and HLX52_06835 and HLX52_06845 and HLX52_10790) or (HLX52_06830 and HLX52_06835 and HLX52_06845 and HLX52_11230) or (HLX52_06830 and HLX52_06835 and HLX52_06845 and HLX52_10790 and HLX52_11230) or (HLX52_06830 and HLX52_06835 and HLX52_06840 and HLX52_06845 and HLX52_10790 and HLX52_11230)

4259. MNXR104853_e9_r
   MNXM386 [cytosol_9] => Thymine [extracellular space]
   Genes: HLX52_10440

4260. MNXR104853_e6
   Thymine [extracellular space] => MNXM386 [cytosol_6]
   Genes: HLX48_RS09520

4261. MNXR104853_e6_r
   MNXM386 [cytosol_6] => Thymine [extracellular space]
   Genes: HLX48_RS09520

4262. MNXR104853_e8
   Thymine [extracellular space] => MNXM386 [cytosol_8]
   Genes: HLX50_22570

4263. MNXR104853_e8_r
   MNXM386 [cytosol_8] => Thymine [extracellular space]
   Genes: HLX50_22570

4264. MNXR104853_e12
   Thymine [extracellular space] => MNXM386 [cytosol_12]

4265. MNXR104853_e12_r
   MNXM386 [cytosol_12] => Thymine [extracellular space]

4266. MNXR104853_e14
   Thymine [extracellular space] => MNXM386 [cytosol_14]
   Genes: HLV39_RS04615

4267. MNXR104853_e14_r
   MNXM386 [cytosol_14] => Thymine [extracellular space]
   Genes: HLV39_RS04615

4268. MNXR104853_e4
   Thymine [extracellular space] => MNXM386 [cytosol_4]

4269. MNXR104853_e4_r
   MNXM386 [cytosol_4] => Thymine [extracellular space]

4270. MNXR104830_c4
   H+ [extracellular space] + Thymine [extracellular space] => MNXM1 [cytosol_4] + MNXM386 [cytosol_4]
   Genes: HLX46_RS02505

4271. MNXR96334_c4_r
   MNXM1 [cytosol_4] + MNXM304 [cytosol_4] => H+ [extracellular space] + BIOT [extracellular space]

4272. MNXR96334_e12
   H+ [extracellular space] + BIOT [extracellular space] => MNXM1 [cytosol_12] + MNXM304 [cytosol_12]
   Genes: HLV32_RS04730

4273. MNXR96333_e12
   MNXM304 [cytosol_12] => BIOT [extracellular space]
   Genes: HLV32_RS04730

4274. MNXR96333_e12_r
   BIOT [extracellular space] => MNXM304 [cytosol_12]
   Genes: HLV32_RS04730

4275. MNXR134811_e14
   BIOT [extracellular space] + H2O [cytosol_14] + MNXM3 [cytosol_14] => MNXM1 [cytosol_14] + MNXM9 [cytosol_14] + MNXM40333 [cytosol_14] + MNXM304 [cytosol_14]
   Genes: HLV39_RS12845

4276. MNXR96333_e14
   MNXM304 [cytosol_14] => BIOT [extracellular space]
   Genes: HLV39_RS12845

4277. MNXR96334_e14
   H+ [extracellular space] + BIOT [extracellular space] => MNXM1 [cytosol_14] + MNXM304 [cytosol_14]
   Genes: HLV39_RS12845

4278. MNXR96333_e14_r
   BIOT [extracellular space] => MNXM304 [cytosol_14]
   Genes: HLV39_RS12845

4279. MNXR134811_c4
   BIOT [extracellular space] + H2O [cytosol_4] + MNXM3 [cytosol_4] => MNXM1 [cytosol_4] + MNXM9 [cytosol_4] + MNXM40333 [cytosol_4] + MNXM304 [cytosol_4]
   Genes: HLX46_RS10120 or HLX46_RS10110 or HLX46_RS10115

4280. MNXR100260_c4_r
   MNXM1 [cytosol_4] + MNXM37 [cytosol_4] => H+ [extracellular space] + L-Glutamine [extracellular space]

4281. MNXR100260_c14
   H+ [extracellular space] + L-Glutamine [extracellular space] => MNXM1 [cytosol_14] + MNXM37 [cytosol_14]
   Genes: HLV39_RS10820 or HLV39_RS14165

4282. MNXR100262_c14
   H+ [extracellular space] + MNXM37 [cytosol_14] => L-Glutamine [extracellular space] + MNXM1 [cytosol_14]
   Genes: HLV39_RS10820 or HLV39_RS14165

4283. MNXR100258_e4
   L-Glutamine [extracellular space] + H2O [cytosol_4] + MNXM3 [cytosol_4] => MNXM1 [cytosol_4] + MNXM9 [cytosol_4] + MNXM40333 [cytosol_4] + MNXM37 [cytosol_4]
   Genes: HLX46_RS10875 or HLX46_RS10880 or HLX46_RS13745 or (HLX46_RS00065 and HLX46_RS01320) or (HLX46_RS10140 and HLX46_RS10880) or (HLX46_RS10140 and HLX46_RS10145 and HLX46_RS10150 and HLX46_RS10880)

4284. MNXR138863_c4_r
   MNXM1 [cytosol_4] + MNXM730135 [cytosol_4] => H+ [extracellular space] + Thiamin [extracellular space]

4285. MNXR138863_c14
   H+ [extracellular space] + Thiamin [extracellular space] => MNXM1 [cytosol_14] + MNXM730135 [cytosol_14]
   Genes: HLV39_RS00710

4286. MNXR104827_e4
   Thiamin [extracellular space] + H2O [cytosol_4] + MNXM3 [cytosol_4] => MNXM1 [cytosol_4] + MNXM9 [cytosol_4] + MNXM40333 [cytosol_4] + MNXM730135 [cytosol_4]
   Genes: (HLX46_RS04550 and HLX46_RS04545) or (HLX46_RS04550 and HLX46_RS13025)

4287. MNXR190762_c4_r
   MNXM1 [cytosol_4] + MNXM9 [cytosol_4] + MNXM40333 [cytosol_4] + MNXM1104756 [cytosol_4] => Cbl [extracellular space] + H2O [cytosol_4] + MNXM3 [cytosol_4]

4288. MNXR190762_c8
   Cbl [extracellular space] + H2O [cytosol_8] + MNXM3 [cytosol_8] => MNXM1 [cytosol_8] + MNXM9 [cytosol_8] + MNXM40333 [cytosol_8] + MNXM1104756 [cytosol_8]
   Genes: HLX50_05035 or HLX50_05040 and HLX50_02990

4289. MNXR190762_c12
   Cbl [extracellular space] + H2O [cytosol_12] + MNXM3 [cytosol_12] => MNXM1 [cytosol_12] + MNXM40333 [cytosol_12] + MNXM9 [cytosol_12] + MNXM1104756 [cytosol_12]
   Genes: HLV32_RS03770

4290. MNXR190762_c14
   Cbl [extracellular space] + H2O [cytosol_14] + MNXM3 [cytosol_14] => MNXM1 [cytosol_14] + MNXM9 [cytosol_14] + MNXM40333 [cytosol_14] + MNXM1104756 [cytosol_14]
   Genes: HLV39_RS10750 or HLV39_RS10745

4291. MNXR190762_c4
   Cbl [extracellular space] + H2O [cytosol_4] + MNXM3 [cytosol_4] => MNXM1 [cytosol_4] + MNXM9 [cytosol_4] + MNXM40333 [cytosol_4] + MNXM1104756 [cytosol_4]

4292. MNXR99612_c4_r
   MNXM1 [cytosol_4] + MNXM617 [cytosol_4] => H+ [extracellular space] + Folate [extracellular space]

4293. MNXR99612_c4
   H+ [extracellular space] + Folate [extracellular space] => MNXM1 [cytosol_4] + MNXM617 [cytosol_4]

4294. MNXR146809_e11
   Folate [extracellular space] => MNXM617 [cytosol_11]
   Genes: HRD57_01020 and HRD57_01025 and HRD57_01015

4295. MNXR99612_c11_r
   MNXM1 [cytosol_11] + MNXM617 [cytosol_11] => H+ [extracellular space] + Folate [extracellular space]

4296. rxn90019_c11
   Folate [extracellular space] + H2O [cytosol_11] + MNXM3 [cytosol_11] => MNXM1 [cytosol_11] + MNXM40333 [cytosol_11] + MNXM9 [cytosol_11] + MNXM617 [cytosol_11]
   Genes: HRD57_01015

4297. rxn90046_c11
   MNXM1105934 [extracellular space] + MNXM1 [cytosol_11] + MNXM73 [cytosol_11] => MNXM23 [cytosol_11] + MNXM1107574 [cytosol_11]
   Genes: HRD57_02695

4298. rxn90055_c11
   4 Sodium [extracellular space] + MNXM1 [cytosol_11] + MNXM40333 [cytosol_11] + MNXM9 [cytosol_11] => H2O [cytosol_11] + MNXM3 [cytosol_11] + 4 MNXM27 [cytosol_11]
   Genes: HRD57_07750 or HRD57_10920 and HRD57_10925

4299. MNXR101803_e11
   H+ [extracellular space] + MNXM27 [cytosol_11] => Sodium [extracellular space] + MNXM1 [cytosol_11]
   Genes: HRD57_05170

4300. MNXR95429_c11
   MNXM1 [cytosol_11] + MNXM26 [cytosol_11] => H+ [extracellular space] + Acetate [extracellular space]

4301. MNXR95429_e14
   H+ [extracellular space] + Acetate [extracellular space] => MNXM1 [cytosol_14] + MNXM26 [cytosol_14]
   Genes: HLV39_RS05230

4302. export_MNXM26_14
   MNXM26 [cytosol_14] => Acetate [extracellular space]

4303. MNXR152868_e14
   Acetate [extracellular space] + Sodium [extracellular space] => MNXM27 [cytosol_14] + MNXM26 [cytosol_14]
   Genes: HLV39_RS05230

4304. MNXR95429_e4
   H+ [extracellular space] + Acetate [extracellular space] => MNXM1 [cytosol_4] + MNXM26 [cytosol_4]
   Genes: HLX46_RS04705

4305. export_MNXM26_4
   MNXM26 [cytosol_4] => Acetate [extracellular space]

4306. MNXR152868_e4
   Acetate [extracellular space] + Sodium [extracellular space] => MNXM27 [cytosol_4] + MNXM26 [cytosol_4]
   Genes: HLX46_RS04705

4307. MNXR101803_e4
   H+ [extracellular space] + MNXM27 [cytosol_4] => Sodium [extracellular space] + MNXM1 [cytosol_4]
   Genes: HLX46_RS04225 or HLX46_RS10510 or HLX46_RS10515 or HLX46_RS10525 or HLX46_RS10530 or HLX46_RS12010 or HLX46_RS12025

4308. rxn90096_c4
   H+ [extracellular space] + MNXM27 [cytosol_4] + MNXM1107904 [cytosol_4] => Sodium [extracellular space] + MNXM13 [cytosol_4] + MNXM1106156 [cytosol_4]
   Genes: HLX46_RS01865 or HLX46_RS01870 or HLX46_RS11950

4309. MNXR96460_e4_r
   Calcium [extracellular space] + MNXM27 [cytosol_4] => Sodium [extracellular space] + MNXM128 [cytosol_4]

4310. MNXR96437_e4
   H+ [extracellular space] + MNXM128 [cytosol_4] => Calcium [extracellular space] + MNXM1 [cytosol_4]
   Genes: HLX46_RS07155

4311. MNXR96434_c4
   Calcium [extracellular space] + H2O [cytosol_4] + MNXM3 [cytosol_4] => MNXM1 [cytosol_4] + MNXM9 [cytosol_4] + MNXM40333 [cytosol_4] + MNXM128 [cytosol_4]
   Genes: HLX46_RS03040

4312. MNXR96460_e4
   Sodium [extracellular space] + MNXM128 [cytosol_4] => Calcium [extracellular space] + MNXM27 [cytosol_4]

4313. MNXR96434_e11
   Calcium [extracellular space] + H2O [cytosol_11] + MNXM3 [cytosol_11] => MNXM1 [cytosol_11] + MNXM40333 [cytosol_11] + MNXM9 [cytosol_11] + MNXM128 [cytosol_11]
   Genes: HRD57_01735 or HRD57_04200

4314. MNXR96435_e11
   H2O [cytosol_11] + MNXM3 [cytosol_11] + MNXM128 [cytosol_11] => Calcium [extracellular space] + MNXM1 [cytosol_11] + MNXM40333 [cytosol_11] + MNXM9 [cytosol_11]
   Genes: HRD57_01550

4315. MNXR96460_e11_r
   Calcium [extracellular space] + MNXM27 [cytosol_11] => Sodium [extracellular space] + MNXM128 [cytosol_11]

4316. MNXR96460_e11
   Sodium [extracellular space] + MNXM128 [cytosol_11] => Calcium [extracellular space] + MNXM27 [cytosol_11]

4317. MNXR96434_e3
   Calcium [extracellular space] + H2O [cytosol_3] + MNXM3 [cytosol_3] => MNXM1 [cytosol_3] + MNXM9 [cytosol_3] + MNXM40333 [cytosol_3] + MNXM128 [cytosol_3]
   Genes: HLX45_10780

4318. MNXR96435_e3
   H2O [cytosol_3] + MNXM3 [cytosol_3] + MNXM128 [cytosol_3] => Calcium [extracellular space] + MNXM1 [cytosol_3] + MNXM9 [cytosol_3] + MNXM40333 [cytosol_3]
   Genes: HLX45_07430

4319. MNXR146002_c3_r
   MNXM1 [cytosol_3] + MNXM741664 [cytosol_3] => H+ [extracellular space] + L-Phenylalanine [extracellular space]
   Genes: HLX45_06190

4320. MNXR146002_c4
   H+ [extracellular space] + L-Phenylalanine [extracellular space] => MNXM1 [cytosol_4] + MNXM741664 [cytosol_4]
   Genes: HLX46_RS00650 or HLX46_RS10075 or HLX46_RS12845

4321. MNXR123979_e11
   L-Phenylalanine [extracellular space] + H2O [cytosol_11] + MNXM3 [cytosol_11] => MNXM1 [cytosol_11] + MNXM40333 [cytosol_11] + MNXM9 [cytosol_11] + MNXM741664 [cytosol_11]
   Genes: HRD57_01655 or HRD57_01660 or HRD57_01745 or HRD57_05315

4322. MNXR94822_e11_r
   MNXM1 [cytosol_11] + MNXM2074 [cytosol_11] => H+ [extracellular space] + MNXM2074 [extracellular space]

4323. MNXR94822_e3
   H+ [extracellular space] + MNXM2074 [extracellular space] => MNXM1 [cytosol_3] + MNXM2074 [cytosol_3]

4324. MNXR188273_c3_r
   MNXM1 [cytosol_3] + MNXM1103335 [cytosol_3] => H+ [extracellular space] + MNXM1103335 [extracellular space]
   Genes: HLX45_11470

4325. MNXR188273_e12
   H+ [extracellular space] + MNXM1103335 [extracellular space] => MNXM1 [cytosol_12] + MNXM1103335 [cytosol_12]
   Genes: HLV32_RS11280

4326. MNXR188273_c11
   H+ [extracellular space] + MNXM1103335 [extracellular space] => MNXM1 [cytosol_11] + MNXM1103335 [cytosol_11]
   Genes: HRD57_00790

4327. MNXR188273_c11_r
   MNXM1 [cytosol_11] + MNXM1103335 [cytosol_11] => H+ [extracellular space] + MNXM1103335 [extracellular space]
   Genes: HRD57_00790

4328. MNXR188273_c3
   H+ [extracellular space] + MNXM1103335 [extracellular space] => MNXM1 [cytosol_3] + MNXM1103335 [cytosol_3]
   Genes: HLX45_11470

4329. MNXR190595_c3_r
   MNXM1 [cytosol_3] + MNXM1105760 [cytosol_3] => H+ [extracellular space] + Adenosine [extracellular space]
   Genes: HLX45_11470

4330. MNXR190595_e12
   H+ [extracellular space] + Adenosine [extracellular space] => MNXM1 [cytosol_12] + MNXM1105760 [cytosol_12]
   Genes: HLV32_RS11280

4331. MNXR190595_c11
   H+ [extracellular space] + Adenosine [extracellular space] => MNXM1 [cytosol_11] + MNXM1105760 [cytosol_11]
   Genes: HRD57_00790

4332. MNXR190595_c11_r
   MNXM1 [cytosol_11] + MNXM1105760 [cytosol_11] => H+ [extracellular space] + Adenosine [extracellular space]
   Genes: HRD57_00790

4333. MNXR190595_c3
   H+ [extracellular space] + Adenosine [extracellular space] => MNXM1 [cytosol_3] + MNXM1105760 [cytosol_3]
   Genes: HLX45_11470

4334. MNXR100334_c3_r
   MNXM1 [cytosol_3] + MNXM222 [cytosol_3] => H+ [extracellular space] + Glycolate [extracellular space]
   Genes: HLX45_14905

4335. MNXR100334_e8
   H+ [extracellular space] + Glycolate [extracellular space] => MNXM1 [cytosol_8] + MNXM222 [cytosol_8]
   Genes: HLX50_21400

4336. MNXR100334_e4
   H+ [extracellular space] + Glycolate [extracellular space] => MNXM1 [cytosol_4] + MNXM222 [cytosol_4]
   Genes: HLX46_RS01810

4337. export_MNXM222_4
   MNXM222 [cytosol_4] => Glycolate [extracellular space]

4338. MNXR145095_e4
   Glycolate [extracellular space] + Sodium [extracellular space] => MNXM27 [cytosol_4] + MNXM222 [cytosol_4]
   Genes: HLX46_RS04705

4339. MNXR191137_e4_r
   MNXM27 [cytosol_4] + MNXM1106762 [cytosol_4] => L-Leucine [extracellular space] + Sodium [extracellular space]

4340. L-leucine transport via ABC system
   ATP [c 13] + H2O [c 13] + L-Leucine [extracellular space] => H+ [c 13] + L-Leucine [c 13] + ADP [c 13] + Phosphate [c 13]
   Genes: HLV40_RS04855 or HLV40_RS06225

4341. MNXR191133_e1
   L-Leucine [extracellular space] + H2O [cytosol_1] + MNXM3 [cytosol_1] => MNXM1 [cytosol_1] + MNXM40333 [cytosol_1] + MNXM9 [cytosol_1] + MNXM1106762 [cytosol_1]
   Genes: HLX43_06975

4342. MNXR191141_e1
   H+ [extracellular space] + MNXM1106762 [cytosol_1] => L-Leucine [extracellular space] + MNXM1 [cytosol_1]
   Genes: HLX43_13505

4343. MNXR191135_e1
   H+ [extracellular space] + L-Leucine [extracellular space] => MNXM1 [cytosol_1] + MNXM1106762 [cytosol_1]
   Genes: HLX43_15635

4344. MNXR191133_e10
   L-Leucine [extracellular space] + H2O [cytosol_10] + MNXM3 [cytosol_10] => MNXM1 [cytosol_10] + MNXM40333 [cytosol_10] + MNXM9 [cytosol_10] + MNXM1106762 [cytosol_10]
   Genes: HLX51_01060 or HLX51_14290 or HLX51_14300

4345. MNXR191135_e10
   H+ [extracellular space] + L-Leucine [extracellular space] => MNXM1 [cytosol_10] + MNXM1106762 [cytosol_10]
   Genes: HLX51_03045

4346. MNXR191133_e7
   L-Leucine [extracellular space] + H2O [cytosol_7] + MNXM3 [cytosol_7] => MNXM1 [cytosol_7] + MNXM9 [cytosol_7] + MNXM40333 [cytosol_7] + MNXM1106762 [cytosol_7]
   Genes: HLX49_RS08270 or HLX49_RS12760

4347. MNXR191141_e7
   H+ [extracellular space] + MNXM1106762 [cytosol_7] => L-Leucine [extracellular space] + MNXM1 [cytosol_7]
   Genes: HLX49_RS11300

4348. MNXR191135_e7
   H+ [extracellular space] + L-Leucine [extracellular space] => MNXM1 [cytosol_7] + MNXM1106762 [cytosol_7]
   Genes: HLX49_RS00485 or HLX49_RS01955 or HLX49_RS06385

4349. MNXR191133_e2
   L-Leucine [extracellular space] + H2O [cytosol_2] + MNXM3 [cytosol_2] => MNXM1 [cytosol_2] + MNXM40333 [cytosol_2] + MNXM9 [cytosol_2] + MNXM1106762 [cytosol_2]
   Genes: HLX44_RS01895 or HLX44_RS09025 or HLX44_RS18640 or HLX44_RS19115

4350. MNXR191141_e2
   H+ [extracellular space] + MNXM1106762 [cytosol_2] => L-Leucine [extracellular space] + MNXM1 [cytosol_2]
   Genes: HLX44_RS08770 or HLX44_RS13350

4351. MNXR191135_e2
   H+ [extracellular space] + L-Leucine [extracellular space] => MNXM1 [cytosol_2] + MNXM1106762 [cytosol_2]
   Genes: HLX44_RS08425 or HLX44_RS17480 or (HLX44_RS16395 and HLX44_RS16400)

4352. MNXR191133_e9
   L-Leucine [extracellular space] + H2O [cytosol_9] + MNXM3 [cytosol_9] => MNXM1 [cytosol_9] + MNXM9 [cytosol_9] + MNXM40333 [cytosol_9] + MNXM1106762 [cytosol_9]

4353. MNXR191133_e6
   L-Leucine [extracellular space] + MNXM3 [cytosol_6] + H2O [cytosol_6] => MNXM1 [cytosol_6] + MNXM40333 [cytosol_6] + MNXM9 [cytosol_6] + MNXM1106762 [cytosol_6]
   Genes: HLX48_RS02595 or HLX48_RS05260 or HLX48_RS06195 or (HLX48_RS03775 and HLX48_RS03790 and HLX48_RS07685 and HLX48_RS12790)

4354. MNXR191135_e6
   H+ [extracellular space] + L-Leucine [extracellular space] => MNXM1 [cytosol_6] + MNXM1106762 [cytosol_6]
   Genes: HLX48_RS07905

4355. MNXR191133_e5
   L-Leucine [extracellular space] + MNXM3 [cytosol_5] + H2O [cytosol_5] => MNXM1 [cytosol_5] + MNXM9 [cytosol_5] + MNXM40333 [cytosol_5] + MNXM1106762 [cytosol_5]
   Genes: HLX47_RS04110

4356. MNXR191141_e5
   H+ [extracellular space] + MNXM1106762 [cytosol_5] => L-Leucine [extracellular space] + MNXM1 [cytosol_5]
   Genes: HLX47_RS07470

4357. MNXR191135_e5
   H+ [extracellular space] + L-Leucine [extracellular space] => MNXM1 [cytosol_5] + MNXM1106762 [cytosol_5]
   Genes: HLX47_RS02270 or HLX47_RS06695 or HLX47_RS06840

4358. MNXR191133_e8
   L-Leucine [extracellular space] + H2O [cytosol_8] + MNXM3 [cytosol_8] => MNXM1 [cytosol_8] + MNXM9 [cytosol_8] + MNXM40333 [cytosol_8] + MNXM1106762 [cytosol_8]
   Genes: HLX50_14025 or HLX50_16305

4359. MNXR191141_e8
   H+ [extracellular space] + MNXM1106762 [cytosol_8] => L-Leucine [extracellular space] + MNXM1 [cytosol_8]
   Genes: HLX50_09835

4360. MNXR191135_e8
   H+ [extracellular space] + L-Leucine [extracellular space] => MNXM1 [cytosol_8] + MNXM1106762 [cytosol_8]
   Genes: HLX50_21980 or (HLX50_21980 and HLX50_21985)

4361. MNXR191133_e12
   L-Leucine [extracellular space] + H2O [cytosol_12] + MNXM3 [cytosol_12] => MNXM1 [cytosol_12] + MNXM40333 [cytosol_12] + MNXM9 [cytosol_12] + MNXM1106762 [cytosol_12]
   Genes: HLV32_RS01310 or HLV32_RS07300

4362. MNXR191135_e12
   H+ [extracellular space] + L-Leucine [extracellular space] => MNXM1 [cytosol_12] + MNXM1106762 [cytosol_12]
   Genes: HLV32_RS04395 or HLV32_RS08525 or HLV32_RS11940

4363. MNXR191133_e14
   L-Leucine [extracellular space] + H2O [cytosol_14] + MNXM3 [cytosol_14] => MNXM1 [cytosol_14] + MNXM9 [cytosol_14] + MNXM40333 [cytosol_14] + MNXM1106762 [cytosol_14]
   Genes: HLV39_RS03825 or HLV39_RS06110 or (HLV39_RS10150 and HLV39_RS10145 and HLV39_RS09905 and HLV39_RS10155)

4364. MNXR191141_e14
   H+ [extracellular space] + MNXM1106762 [cytosol_14] => L-Leucine [extracellular space] + MNXM1 [cytosol_14]
   Genes: HLV39_RS02350

4365. MNXR191135_e14
   H+ [extracellular space] + L-Leucine [extracellular space] => MNXM1 [cytosol_14] + MNXM1106762 [cytosol_14]
   Genes: HLV39_RS04020 or (HLV39_RS04020 and HLV39_RS04015)

4366. MNXR191133_e4
   L-Leucine [extracellular space] + H2O [cytosol_4] + MNXM3 [cytosol_4] => MNXM1 [cytosol_4] + MNXM9 [cytosol_4] + MNXM40333 [cytosol_4] + MNXM1106762 [cytosol_4]
   Genes: HLX46_RS10875 or HLX46_RS10880

4367. MNXR153059_c4
   4 H+ [extracellular space] + MNXM9 [cytosol_4] + MNXM40333 [cytosol_4] => 3 MNXM1 [cytosol_4] + H2O [cytosol_4] + MNXM3 [cytosol_4]
   Genes: HLX46_RS04880 and HLX46_RS04890

4368. MNXR191809_e4
   L-alanine-D-glutamate-meso-2,6-diaminoheptanedioate [extracellular space] + H2O [cytosol_4] + MNXM3 [cytosol_4] => MNXM1 [cytosol_4] + MNXM9 [cytosol_4] + MNXM1107671 [cytosol_4] + MNXM40333 [cytosol_4]
   Genes: HLX46_RS05570 or HLX46_RS12885 or HLX46_RS14335 or (HLX46_RS13100 and HLX46_RS14335)

4369. MNXR137724_e4
   4-Aminobutanoate [extracellular space] + H2O [cytosol_4] + MNXM3 [cytosol_4] => MNXM1 [cytosol_4] + MNXM9 [cytosol_4] + MNXM40333 [cytosol_4] + MNXM192 [cytosol_4]
   Genes: HLX46_RS06780 and HLX46_RS07255

4370. MNXR95050_e4
   L-alanine-D-glutamate-meso-2,6-diaminoheptanedioate-D-alanine [extracellular space] + H2O [cytosol_4] + MNXM3 [cytosol_4] => MNXM1 [cytosol_4] + MNXM9 [cytosol_4] + MNXM40333 [cytosol_4] + MNXM59271 [cytosol_4]
   Genes: HLX46_RS05570 or HLX46_RS12885 or HLX46_RS14335

4371. MNXR95424_e4
   R Acetoin [extracellular space] + H2O [cytosol_4] + MNXM3 [cytosol_4] => MNXM1 [cytosol_4] + MNXM9 [cytosol_4] + MNXM40333 [cytosol_4] + MNXM664 [cytosol_4]
   Genes: HLX46_RS11735 or (HLX46_RS01955 and HLX46_RS08580 and HLX46_RS11730)

4372. MNXR95425_e4
   H2O [cytosol_4] + MNXM3 [cytosol_4] + MNXM664 [cytosol_4] => R Acetoin [extracellular space] + MNXM1 [cytosol_4] + MNXM9 [cytosol_4] + MNXM40333 [cytosol_4]
   Genes: HLX46_RS01955 and HLX46_RS08580 and HLX46_RS11730

4373. MNXR95424_e11
   R Acetoin [extracellular space] + H2O [cytosol_11] + MNXM3 [cytosol_11] => MNXM1 [cytosol_11] + MNXM40333 [cytosol_11] + MNXM9 [cytosol_11] + MNXM664 [cytosol_11]
   Genes: HRD57_04100 or (HRD57_07165 and HRD57_07650)

4374. MNXR100703_e11_r
   MNXM1 [cytosol_11] + MNXM376 [cytosol_11] => H+ [extracellular space] + MNXM376 [extracellular space]

4375. MNXR100703_e3
   H+ [extracellular space] + MNXM376 [extracellular space] => MNXM1 [cytosol_3] + MNXM376 [cytosol_3]

4376. MNXR95429_c3_r
   MNXM1 [cytosol_3] + MNXM26 [cytosol_3] => H+ [extracellular space] + Acetate [extracellular space]
   Genes: HLX45_11920 or HLX45_14905

4377. MNXR152868_e3
   Acetate [extracellular space] + Sodium [extracellular space] => MNXM26 [cytosol_3] + MNXM27 [cytosol_3]

4378. export_MNXM26_3
   MNXM26 [cytosol_3] => Acetate [extracellular space]

4379. MNXR95429_c3
   H+ [extracellular space] + Acetate [extracellular space] => MNXM1 [cytosol_3] + MNXM26 [cytosol_3]
   Genes: HLX45_11920 or HLX45_14905

4380. MNXR192404_c3_r
   MNXM1 [cytosol_3] + MNXM1107821 [cytosol_3] => H+ [extracellular space] + L-Asparagine [extracellular space]
   Genes: HLX45_06190

4381. MNXR96065_e11
   L-Asparagine [extracellular space] + H2O [cytosol_11] + MNXM3 [cytosol_11] => MNXM1 [cytosol_11] + MNXM40333 [cytosol_11] + MNXM9 [cytosol_11] + MNXM1107821 [cytosol_11]
   Genes: HRD57_01655 or HRD57_01660 or HRD57_01745 or HRD57_05315

4382. MNXR192404_c11_r
   MNXM1 [cytosol_11] + MNXM1107821 [cytosol_11] => H+ [extracellular space] + L-Asparagine [extracellular space]

4383. MNXR192404_c11
   H+ [extracellular space] + L-Asparagine [extracellular space] => MNXM1 [cytosol_11] + MNXM1107821 [cytosol_11]

4384. MNXR190866_c11_r
   MNXM1 [cytosol_11] + MNXM1104207 [cytosol_11] => H+ [extracellular space] + Cytidine [extracellular space]
   Genes: HRD57_00790

4385. MNXR190866_c4
   H+ [extracellular space] + Cytidine [extracellular space] => MNXM1 [cytosol_4] + MNXM1104207 [cytosol_4]
   Genes: HLX46_RS07020

4386. MNXR190868_c4_r
   MNXM27 [cytosol_4] + MNXM1104207 [cytosol_4] => Cytidine [extracellular space] + Sodium [extracellular space]
   Genes: HLX46_RS07020

4387. MNXR190868_c4
   Cytidine [extracellular space] + Sodium [extracellular space] => MNXM27 [cytosol_4] + MNXM1104207 [cytosol_4]
   Genes: HLX46_RS07020

4388. MNXR145890_e4_r
   MNXM27 [cytosol_4] + MNXM737265 [cytosol_4] => Sodium [extracellular space] + Phenylacetic acid [extracellular space]
   Genes: HLX46_RS04705

4389. MNXR145890_e4
   Sodium [extracellular space] + Phenylacetic acid [extracellular space] => MNXM27 [cytosol_4] + MNXM737265 [cytosol_4]
   Genes: HLX46_RS04705

4390. MNXR188261_c4_r
   MNXM27 [cytosol_4] + MNXM1105941 [cytosol_4] => Myo-Inositol [extracellular space] + Sodium [extracellular space]
   Genes: HLX46_RS06960

4391. MNXR188261_c14
   Myo-Inositol [extracellular space] + Sodium [extracellular space] => MNXM27 [cytosol_14] + MNXM1105941 [cytosol_14]
   Genes: HLV39_RS06285

4392. MNXR100846_e4
   Myo-Inositol [extracellular space] + H2O [cytosol_4] + MNXM3 [cytosol_4] => MNXM1 [cytosol_4] + MNXM9 [cytosol_4] + MNXM40333 [cytosol_4] + MNXM1105941 [cytosol_4]
   Genes: HLX46_RS13025

4393. MNXR188263_e4
   H+ [extracellular space] + Myo-Inositol [extracellular space] => MNXM1 [cytosol_4] + MNXM1105941 [cytosol_4]
   Genes: HLX46_RS06960

4394. MNXR188261_c4
   Myo-Inositol [extracellular space] + Sodium [extracellular space] => MNXM27 [cytosol_4] + MNXM1105941 [cytosol_4]
   Genes: HLX46_RS06960

4395. MNXR101907_c4_r
   Potassium [extracellular space] + MNXM27 [cytosol_4] => Sodium [extracellular space] + MNXM95 [cytosol_4]
   Genes: HLX46_RS05905 or HLX46_RS10160

4396. MNXR100939_e4
   H+ [extracellular space] + MNXM95 [cytosol_4] => Potassium [extracellular space] + MNXM1 [cytosol_4]
   Genes: HLX46_RS07155 or HLX46_RS12000

4397. MNXR105279_e1
   H+ [extracellular space] + Potassium [extracellular space] + MNXM729215 [cytosol_1] => Zinc [extracellular space] + MNXM1 [cytosol_1] + MNXM95 [cytosol_1]
   Genes: HLX43_01355 or (HLX43_14790 and HLX43_15135 and HLX43_15130)

4398. MNXR105280_e8
   Zinc [extracellular space] => MNXM729215 [cytosol_8]
   Genes: HLX50_12110

4399. MNXR105278_e8
   H+ [extracellular space] + MNXM729215 [cytosol_8] => Zinc [extracellular space] + MNXM1 [cytosol_8]
   Genes: HLX50_09520 or HLX50_11955

4400. MNXR105281_e12
   Zinc [extracellular space] + H2O [cytosol_12] + MNXM3 [cytosol_12] => MNXM1 [cytosol_12] + MNXM40333 [cytosol_12] + MNXM9 [cytosol_12] + MNXM729215 [cytosol_12]
   Genes: HLV32_RS07905 or HLV32_RS09595 or (HLV32_RS02665 and HLV32_RS02670) or (HLV32_RS09595 and HLV32_RS10695)

4401. MNXR105278_c12
   2 H+ [extracellular space] + MNXM729215 [cytosol_12] => Zinc [extracellular space] + 2 MNXM1 [cytosol_12]
   Genes: HLV32_RS02200

4402. MNXR105280_e12
   Zinc [extracellular space] => MNXM729215 [cytosol_12]
   Genes: HLV32_RS00305 or HLV32_RS05310 or HLV32_RS08645

4403. MNXR105281_e14
   Zinc [extracellular space] + H2O [cytosol_14] + MNXM3 [cytosol_14] => MNXM1 [cytosol_14] + MNXM9 [cytosol_14] + MNXM40333 [cytosol_14] + MNXM729215 [cytosol_14]
   Genes: HLV39_RS02285 or HLV39_RS06000

4404. MNXR105277_e14
   H2O [cytosol_14] + MNXM3 [cytosol_14] + MNXM729215 [cytosol_14] => Zinc [extracellular space] + MNXM1 [cytosol_14] + MNXM9 [cytosol_14] + MNXM40333 [cytosol_14]
   Genes: HLV39_RS08945

4405. MNXR105280_e14
   Zinc [extracellular space] => MNXM729215 [cytosol_14]
   Genes: HLV39_RS06725 or HLV39_RS06480

4406. MNXR105278_e14
   H+ [extracellular space] + MNXM729215 [cytosol_14] => Zinc [extracellular space] + MNXM1 [cytosol_14]
   Genes: HLV39_RS05885

4407. MNXR105281_e4
   Zinc [extracellular space] + H2O [cytosol_4] + MNXM3 [cytosol_4] => MNXM1 [cytosol_4] + MNXM9 [cytosol_4] + MNXM40333 [cytosol_4] + MNXM729215 [cytosol_4]
   Genes: HLX46_RS04680 or HLX46_RS05585 or HLX46_RS08955 or HLX46_RS11195 or HLX46_RS11200 or HLX46_RS14135

4408. MNXR105277_e4
   H2O [cytosol_4] + MNXM3 [cytosol_4] + MNXM729215 [cytosol_4] => Zinc [extracellular space] + MNXM1 [cytosol_4] + MNXM9 [cytosol_4] + MNXM40333 [cytosol_4]
   Genes: HLX46_RS03040 or HLX46_RS08310

4409. MNXR105280_e4
   Zinc [extracellular space] => MNXM729215 [cytosol_4]
   Genes: HLX46_RS00715

4410. MNXR105278_e4
   H+ [extracellular space] + MNXM729215 [cytosol_4] => Zinc [extracellular space] + MNXM1 [cytosol_4]
   Genes: HLX46_RS10710

4411. MNXR105281_e11
   Zinc [extracellular space] + H2O [cytosol_11] + MNXM3 [cytosol_11] => MNXM1 [cytosol_11] + MNXM40333 [cytosol_11] + MNXM9 [cytosol_11] + MNXM729215 [cytosol_11]
   Genes: HRD57_11880 or HRD57_12825 or (HRD57_12135 and HRD57_12140)

4412. MNXR96746_c11_r
   3 MNXM1 [cytosol_11] + MNXM1107753 [cytosol_11] => 3 H+ [extracellular space] + Citrate [extracellular space]
   Genes: HRD57_00410 or HRD57_03000

4413. MNXR96746_c4
   3 H+ [extracellular space] + Citrate [extracellular space] => 3 MNXM1 [cytosol_4] + MNXM1107753 [cytosol_4]
   Genes: HLX46_RS04645 or HLX46_RS12605 or HLX46_RS13555 or HLX46_RS13800

4414. MNXR96748_e11
   Citrate [extracellular space] + Sodium [extracellular space] => MNXM27 [cytosol_11] + MNXM1107753 [cytosol_11]
   Genes: HRD57_03000

4415. transport of citrate [extraorganism-cytosol](secondary symport)
   MNXM1 [cytosol_11] + MNXM1107753 [cytosol_11] => H+ [extracellular space] + Citrate [extracellular space]
   Genes: HRD57_00410 or HRD57_03000

4416. MNXR96746_c11
   3 H+ [extracellular space] + Citrate [extracellular space] => 3 MNXM1 [cytosol_11] + MNXM1107753 [cytosol_11]
   Genes: HRD57_00410 or HRD57_03000

4417. MNXR145214_c11_r
   MNXM1 [cytosol_11] + MNXM1107769 [cytosol_11] => H+ [extracellular space] + L-Histidine [extracellular space]
   Genes: HRD57_01865

4418. MNXR100644_e4
   L-Histidine [extracellular space] + H2O [cytosol_4] + MNXM3 [cytosol_4] => MNXM1 [cytosol_4] + MNXM9 [cytosol_4] + MNXM40333 [cytosol_4] + MNXM1107769 [cytosol_4]
   Genes: HLX46_RS10875 or HLX46_RS10880

4419. MNXR100647_c4
   H+ [extracellular space] + MNXM1107769 [cytosol_4] => L-Histidine [extracellular space] + MNXM1 [cytosol_4]
   Genes: HLX46_RS00650 or HLX46_RS00860 or HLX46_RS01485 or HLX46_RS08500 or HLX46_RS10075 or HLX46_RS12845

4420. MNXR145214_e4
   H+ [extracellular space] + L-Histidine [extracellular space] => MNXM1 [cytosol_4] + MNXM1107769 [cytosol_4]
   Genes: HLX46_RS12845

4421. MNXR100644_e11
   L-Histidine [extracellular space] + H2O [cytosol_11] + MNXM3 [cytosol_11] => MNXM1 [cytosol_11] + MNXM40333 [cytosol_11] + MNXM9 [cytosol_11] + MNXM1107769 [cytosol_11]
   Genes: HRD57_01360 or HRD57_01655 or HRD57_01660 or HRD57_01745 or HRD57_05315

4422. MNXR100647_c11
   H+ [extracellular space] + MNXM1107769 [cytosol_11] => L-Histidine [extracellular space] + MNXM1 [cytosol_11]
   Genes: HRD57_01865

4423. MNXR145214_c11
   H+ [extracellular space] + L-Histidine [extracellular space] => MNXM1 [cytosol_11] + MNXM1107769 [cytosol_11]
   Genes: HRD57_01865

4424. MNXR126356_c11_r
   MNXM1 [cytosol_11] + MNXM461 [cytosol_11] => H+ [extracellular space] + L-Arabinose-e0 [extracellular space]
   Genes: HRD57_10035

4425. MNXR126356_c4
   H+ [extracellular space] + L-Arabinose-e0 [extracellular space] => MNXM1 [cytosol_4] + MNXM461 [cytosol_4]
   Genes: HLX46_RS06960 or HLX46_RS07560 or HLX46_RS09520

4426. MNXR126355_c4
   H+ [extracellular space] + MNXM461 [cytosol_4] => L-Arabinose-e0 [extracellular space] + MNXM1 [cytosol_4]
   Genes: HLX46_RS06960 or HLX46_RS07560 or HLX46_RS09520

4427. MNXR126447_c11
   L-Arabinose-e0 [extracellular space] + H2O [cytosol_11] + MNXM3 [cytosol_11] => MNXM1 [cytosol_11] + MNXM40333 [cytosol_11] + MNXM9 [cytosol_11] + MNXM461 [cytosol_11]
   Genes: HRD57_00790 or HRD57_01645

4428. MNXR144945_c11_r
   MNXM1 [cytosol_11] + MNXM1108176 [cytosol_11] => H+ [extracellular space] + Galactose-e0 [extracellular space]
   Genes: HRD57_10035

4429. MNXR144945_c4
   H+ [extracellular space] + Galactose-e0 [extracellular space] => MNXM1 [cytosol_4] + MNXM1108176 [cytosol_4]
   Genes: HLX46_RS06960

4430. MNXR144941_c11
   Galactose-e0 [extracellular space] + H2O [cytosol_11] + MNXM3 [cytosol_11] => MNXM1 [cytosol_11] + MNXM40333 [cytosol_11] + MNXM9 [cytosol_11] + MNXM1108176 [cytosol_11]
   Genes: HRD57_01645

4431. MNXR188263_c11_r
   MNXM1 [cytosol_11] + MNXM1105941 [cytosol_11] => H+ [extracellular space] + Myo-Inositol [extracellular space]
   Genes: HRD57_10035

4432. MNXR188269_e11
   Myo-Inositol [extracellular space] => MNXM1105941 [cytosol_11]

4433. MNXR188269_e11_r
   MNXM1105941 [cytosol_11] => Myo-Inositol [extracellular space]

4434. MNXR100846_e11
   Myo-Inositol [extracellular space] + H2O [cytosol_11] + MNXM3 [cytosol_11] => MNXM1 [cytosol_11] + MNXM40333 [cytosol_11] + MNXM9 [cytosol_11] + MNXM1105941 [cytosol_11]
   Genes: HRD57_01225

4435. MNXR188261_c11_r
   MNXM27 [cytosol_11] + MNXM1105941 [cytosol_11] => Myo-Inositol [extracellular space] + Sodium [extracellular space]
   Genes: HRD57_10035

4436. MNXR188263_c11
   H+ [extracellular space] + Myo-Inositol [extracellular space] => MNXM1 [cytosol_11] + MNXM1105941 [cytosol_11]
   Genes: HRD57_10035

4437. MNXR103092_c11_r
   MNXM1 [cytosol_11] + MNXM1094052 [cytosol_11] => H+ [extracellular space] + Propionate (n-C3:0) [extracellular space]
   Genes: HRD57_01865

4438. MNXR103093_e14
   Propionate (n-C3:0) [extracellular space] + Sodium [extracellular space] => MNXM27 [cytosol_14] + MNXM1094052 [cytosol_14]
   Genes: HLV39_RS05230

4439. MNXR103092_e4
   H+ [extracellular space] + Propionate (n-C3:0) [extracellular space] => MNXM1 [cytosol_4] + MNXM1094052 [cytosol_4]
   Genes: HLX46_RS04705

4440. export_MNXM1094052_4
   MNXM1094052 [cytosol_4] => Propionate (n-C3:0) [extracellular space]

4441. MNXR103093_e4
   Propionate (n-C3:0) [extracellular space] + Sodium [extracellular space] => MNXM27 [cytosol_4] + MNXM1094052 [cytosol_4]
   Genes: HLX46_RS01740 or HLX46_RS04705

4442. MNXR104467_c4_r
   2 MNXM27 [cytosol_4] + MNXM58 [cytosol_4] => 2 Sodium [extracellular space] + Sulfate [extracellular space]
   Genes: HLX46_RS00860 or HLX46_RS03845 or HLX46_RS05205 or HLX46_RS11690

4443. MNXR104464_e14
   Sodium [extracellular space] + Sulfate [extracellular space] => MNXM27 [cytosol_14] + MNXM58 [cytosol_14]
   Genes: HLV39_RS08020

4444. MNXR104655_e14
   Sulfate [extracellular space] + H2O [cytosol_14] + MNXM3 [cytosol_14] => MNXM1 [cytosol_14] + MNXM9 [cytosol_14] + MNXM40333 [cytosol_14] + MNXM58 [cytosol_14]
   Genes: HLV39_RS12495 or (HLV39_RS05280 and HLV39_RS06285)

4445. MNXR104466_e4
   H+ [extracellular space] + Sulfate [extracellular space] => MNXM1 [cytosol_4] + MNXM58 [cytosol_4]
   Genes: HLX46_RS00860

4446. MNXR104655_e4
   Sulfate [extracellular space] + H2O [cytosol_4] + MNXM3 [cytosol_4] => MNXM1 [cytosol_4] + MNXM9 [cytosol_4] + MNXM40333 [cytosol_4] + MNXM58 [cytosol_4]
   Genes: HLX46_RS07260 or (HLX46_RS07260 and HLX46_RS11790 and HLX46_RS13005)

4447. MNXR104467_c4
   2 Sodium [extracellular space] + Sulfate [extracellular space] => 2 MNXM27 [cytosol_4] + MNXM58 [cytosol_4]
   Genes: HLX46_RS00860 or HLX46_RS03845 or HLX46_RS05205 or HLX46_RS11690

4448. MNXR137617_c4_r
   MNXM27 [cytosol_4] + MNXM1105731 [cytosol_4] => D-Alanine [extracellular space] + Sodium [extracellular space]
   Genes: HLX46_RS10075 or HLX46_RS12845

4449. MNXR97135_e4
   H+ [extracellular space] + D-Alanine [extracellular space] => MNXM1 [cytosol_4] + MNXM1105731 [cytosol_4]
   Genes: HLX46_RS10075

4450. MNXR137617_c4
   D-Alanine [extracellular space] + Sodium [extracellular space] => MNXM27 [cytosol_4] + MNXM1105731 [cytosol_4]
   Genes: HLX46_RS10075 or HLX46_RS12845

4451. MNXR97135_e11
   H+ [extracellular space] + D-Alanine [extracellular space] => MNXM1 [cytosol_11] + MNXM1105731 [cytosol_11]

4452. MNXR104466_c11_r
   2 MNXM1 [cytosol_11] + MNXM58 [cytosol_11] => 2 H+ [extracellular space] + Sulfate [extracellular space]
   Genes: HRD57_12870

4453. MNXR104655_e11
   Sulfate [extracellular space] + H2O [cytosol_11] + MNXM3 [cytosol_11] => MNXM1 [cytosol_11] + MNXM40333 [cytosol_11] + MNXM9 [cytosol_11] + MNXM58 [cytosol_11]
   Genes: HRD57_01225

4454. MNXR104622_c11_r
   2 MNXM1 [cytosol_11] + MNXM25 [cytosol_11] => 2 H+ [extracellular space] + Succinate [extracellular space]
   Genes: HRD57_00410

4455. MNXR104619_e14
   Succinate [extracellular space] => MNXM25 [cytosol_14]
   Genes: HLV39_RS00770